Cardiolipin Biosynthesis CL(22:5(7Z,10Z,13Z,16Z,19Z)/18:2(9Z,12Z)/18:0/18:0) (SMP0325475)

Organism: Mus musculus
Category: Metabolite Pathway / Metabolic

Description:
Cardiolipin (CL) is an important component of the inner mitochondrial membrane where it constitutes about 20% of the total lipid composition. It is essential for the optimal function of numerous enzymes that are involved in mitochondrial energy metabolism (Wikipedia). Cardiolipin biosynthesis occurs mainly in the mitochondria, but there also exists an alternative synthesis route for CDP-diacylglycerol that takes place in the endoplasmic reticulum. This second route may supplement this pathway. All membrane-localized enzymes are coloured dark green in the image. First, dihydroxyacetone phosphate (or glycerone phosphate) from glycolysis is used by the cytosolic enzyme glycerol-3-phosphate dehydrogenase [NAD(+)] to synthesize sn-glycerol 3-phosphate. Second, the mitochondrial outer membrane enzyme glycerol-3-phosphate acyltransferase esterifies an acyl-group to the sn-1 position of sn-glycerol 3-phosphate to form 1-acyl-sn-glycerol 3-phosphate (lysophosphatidic acid or LPA). Third, the enzyme 1-acyl-sn-glycerol-3-phosphate acyltransferase converts LPA into phosphatidic acid (PA or 1,2-diacyl-sn-glycerol 3-phosphate) by esterifying an acyl-group to the sn-2 position of the glycerol backbone. PA is then transferred to the inner mitochondrial membrane to continue cardiolipin synthesis. Fourth, magnesium-dependent phosphatidate cytidylyltransferase catalyzes the conversion of PA into CDP-diacylglycerol. Fifth, CDP-diacylglycerol--glycerol-3-phosphate 3-phosphatidyltransferase synthesizes phosphatidylglycerophosphate (PGP). Sixth, phosphatidylglycerophosphatase and protein-tyrosine phosphatase dephosphorylates PGP to form phosphatidylglycerol (PG). Last, cardiolipin synthase catalyzes the synthesis of cardiolipin by transferring a phosphatidyl group from a second CDP-diacylglycerol to PG. It requires a divalent metal cation cofactor.

References:
PMID 3027100, PMID 3755721, PMID 3015943, PMID 1721057, PMID 16682971, PMID 16141072